Cardiolipin Biosynthesis CL(20:2(11Z,14Z)/20:5(5Z,8Z,11Z,14Z,17Z)/18:4(6Z,9Z,12Z,15Z)/18:2(9Z,12Z)) (SMP0337507)

Organism: Mus musculus
Category: Metabolite Pathway / Metabolic

Summary
Cardiolipin (CL) is an important component of the inner mitochondrial membrane where it constitutes about 20% of the total lipid composition. It is essential for the optimal function of numerous enzymes that are involved in mitochondrial energy metabolism (Wikipedia). Cardiolipin biosynthesis occurs mainly in the mitochondria, but there also exists an alternative synthesis route for CDP-diacylglycerol that takes place in the endoplasmic reticulum. This second route may supplement this pathway. All membrane-localized enzymes are coloured dark green in the image. First, dihydroxyacetone phosphate (or glycerone phosphate) from glycolysis is used by the cytosolic enzyme glycerol-3-phosphate dehydrogenase [NAD(+)] to synthesize sn-glycerol 3-phosphate. Second, the mitochondrial outer membrane enzyme glycerol-3-phosphate acyltransferase esterifies an acyl-group to the sn-1 position of sn-glycerol 3-phosphate to form 1-acyl-sn-glycerol 3-phosphate (lysophosphatidic acid or LPA). Third, the enzyme 1-acyl-sn-glycerol-3-phosphate acyltransferase converts LPA into phosphatidic acid (PA or 1,2-diacyl-sn-glycerol 3-phosphate) by esterifying an acyl-group to the sn-2 position of the glycerol backbone. PA is then transferred to the inner mitochondrial membrane to continue cardiolipin synthesis. Fourth, magnesium-dependent phosphatidate cytidylyltransferase catalyzes the conversion of PA into CDP-diacylglycerol. Fifth, CDP-diacylglycerol--glycerol-3-phosphate 3-phosphatidyltransferase synthesizes phosphatidylglycerophosphate (PGP). Sixth, phosphatidylglycerophosphatase and protein-tyrosine phosphatase dephosphorylates PGP to form phosphatidylglycerol (PG). Last, cardiolipin synthase catalyzes the synthesis of cardiolipin by transferring a phosphatidyl group from a second CDP-diacylglycerol to PG. It requires a divalent metal cation cofactor.

Reactions among these elements
1. Dihydroxyacetone phosphate + NADH => Glycerol 3-phosphate + NAD; catalysed by Glycerol-3-phosphate dehydrogenase [NAD(+)], cytoplasmic (Gpd1)
2. Eicosadienoyl-CoA + Glycerol 3-phosphate => Coenzyme A + LysoPA(20:2(11Z,14Z)/0:0); catalysed by Glycerol-3-phosphate acyltransferase (Gpam)
3. LysoPA(20:2(11Z,14Z)/0:0) + Eicosapentaenoyl-CoA => Coenzyme A + PA(20:2(11Z,14Z)/20:5(5Z,8Z,11Z,14Z,17Z)); catalysed by 1-Acyl-sn-glycerol-3-phosphate acyltransferase epsilon

Proteins
Glycerol-3-phosphate dehydrogenase [NAD(+)], cytoplasmic (Gpd1, P13707); Glycerol-3-phosphate dehydrogenase [NAD(+)], cytoplasmic (Gpd1, Q5DTS5); 1-Acyl-sn-glycerol-3-phosphate acyltransferase epsilon (Agpat5, Q9D1E8); 1-acyl-sn-glycerol-3-phosphate acyltransferase epsilon (Agpat5, Q8CGN6); Phosphatidate cytidylyltransferase 2 (Cds2, Q99L43); Phosphatidate cytidylyltransferase 2 (Cds2, Q6NSU1); CDP-diacylglycerol--glycerol-3-phosphate 3-phosphatidyltransferase, mitochondrial (Pgs1, Q8BHF7); CDP-diacylglycerol--glycerol-3-phosphate 3-phosphatidyltransferase, mitochondrial (Pgs1, Q8R4R7); Phosphatidylglycerophosphatase and protein-tyrosine phosphatase 1 (Ptpmt1, Q66GT5); Phosphatidylglycerophosphatase and protein-tyrosine phosphatase 1 (Ptpmt1, Q9D622); Glycerol-3-phosphate acyltransferase; Cardiolipin synthase

Genes in the diagram
Gpam, Crls1

Metabolites
Coenzyme A; Cytidine monophosphate; Cytidine triphosphate; Dihydroxyacetone phosphate; Eicosadienoyl-CoA; Eicosapentaenoyl-CoA; Glycerol 3-phosphate; Hydrogen Ion; LysoPA(20:2(11Z,14Z)/0:0); NAD; NADH; PA(20:2(11Z,14Z)/20:5(5Z,8Z,11Z,14Z,17Z)); PG(16:0/16:0); Phosphate; Pyrophosphate; Water

References
PMID 3027100, PMID 3755721, PMID 3015943, PMID 1721057, PMID 16682971, PMID 16141072